Metabolic pathways - Mannheimia haemolytica 89010807N lktA- (part 1 of 6)
KEGG pathway mhay01100
Organism: Mannheimia haemolytica 89010807N lktA- (Prokaryotes > Bacteria > other Gammaproteobacteria > Mannheimia)
Projected from a reference pathway through KEGG orthologs, so not all of it need apply to this organism.
Class: Pathway map

Fatty acid biosynthesis, elongation (module M00083, complete in this genome)
Step 1: Acetyl-[acyl-carrier protein] + Malonyl-[acyl-carrier protein] <=> Acetoacetyl-[acp]. Acetyl-[acyl-carrier protein] + Malonyl-[acyl-carrier protein] <=> Acetoacetyl-[acp] + CO2 + Acyl-carrier protein (R04355, EC 2.3.1.179, 2.3.1.41). Catalysed by 3-oxoacyl-[acyl-carrier-protein] synthase I: VK67_01105, VK67_03465; 3-oxoacyl-[acyl-carrier-protein] synthase II: VK67_01125.
Step 2: Acetoacetyl-[acp] <=> (3R)-3-Hydroxybutanoyl-[acyl-carrier protein]. (3R)-3-Hydroxybutanoyl-[acyl-carrier protein] + NADP+ <=> Acetoacetyl-[acp] + NADPH + H+ (R04533, EC 1.1.1.100). Catalysed by 3-oxoacyl-[acyl-carrier protein] reductase: fabG (VK67_01120), fabG (VK67_01835).
Step 3: (3R)-3-Hydroxybutanoyl-[acyl-carrier protein] <=> But-2-enoyl-[acyl-carrier protein]. (3R)-3-Hydroxybutanoyl-[acyl-carrier protein] <=> But-2-enoyl-[acyl-carrier protein] + H2O (R04428, EC 4.2.1.59). Catalysed by 3-hydroxyacyl-[acyl-carrier protein] dehydratase / trans-2-decenoyl-[acyl-carrier protein] isomerase: VK67_01045; 3-hydroxyacyl-[acyl-carrier-protein] dehydratase: VK67_08715.
Step 4: But-2-enoyl-[acyl-carrier protein] <=> Butyryl-[acp]. Butyryl-[acp] + NAD+ <=> But-2-enoyl-[acyl-carrier protein] + NADH + H+ (R04429, EC 1.3.1.9). Catalysed by enoyl-[acyl-carrier protein] reductase I: VK67_06455. Alternatively: Butyryl-[acp] + NADP+ <=> But-2-enoyl-[acyl-carrier protein] + NADPH + H+ (R04430, EC 1.3.1.10). Catalysed by enoyl-[acyl-carrier protein] reductase I: VK67_06455.
Step 5: Butyryl-[acp] + Malonyl-[acyl-carrier protein] <=> 3-Oxohexanoyl-[acp]. Butyryl-[acp] + Malonyl-[acyl-carrier protein] <=> 3-Oxohexanoyl-[acp] + CO2 + Acyl-carrier protein (R04952, EC 2.3.1.179, 2.3.1.41). Catalysed by 3-oxoacyl-[acyl-carrier-protein] synthase I: VK67_01105, VK67_03465; 3-oxoacyl-[acyl-carrier-protein] synthase II: VK67_01125.
Step 6: 3-Oxohexanoyl-[acp] <=> (3R)-3-Hydroxyhexanoyl-[acyl-carrier protein]. (3R)-3-Hydroxyhexanoyl-[acyl-carrier protein] + NADP+ <=> 3-Oxohexanoyl-[acp] + NADPH + H+ (R04953, EC 1.1.1.100). Catalysed by 3-oxoacyl-[acyl-carrier protein] reductase: fabG.
Step 7: (3R)-3-Hydroxyhexanoyl-[acyl-carrier protein] <=> trans-Hex-2-enoyl-[acp]. (3R)-3-Hydroxyhexanoyl-[acyl-carrier protein] <=> trans-Hex-2-enoyl-[acp] + H2O (R04954, EC 4.2.1.59). Catalysed by 3-hydroxyacyl-[acyl-carrier protein] dehydratase / trans-2-decenoyl-[acyl-carrier protein] isomerase: VK67_01045; 3-hydroxyacyl-[acyl-carrier-protein] dehydratase: VK67_08715.
Step 8: trans-Hex-2-enoyl-[acp] <=> Hexanoyl-[acp]. Hexanoyl-[acp] + NAD+ <=> trans-Hex-2-enoyl-[acp] + NADH + H+ (R04955, EC 1.3.1.9). Catalysed by enoyl-[acyl-carrier protein] reductase I: VK67_06455. Alternatively: Hexanoyl-[acp] + NADP+ <=> trans-Hex-2-enoyl-[acp] + NADPH + H+ (R04956, EC 1.3.1.10). Catalysed by enoyl-[acyl-carrier protein] reductase I: VK67_06455.
Step 9: Hexanoyl-[acp] + Malonyl-[acyl-carrier protein] <=> 3-Oxooctanoyl-[acp]. Hexanoyl-[acp] + Malonyl-[acyl-carrier protein] <=> 3-Oxooctanoyl-[acp] + CO2 + Acyl-carrier protein (R04957, EC 2.3.1.179, 2.3.1.41). Catalysed by 3-oxoacyl-[acyl-carrier-protein] synthase I: VK67_01105, VK67_03465; 3-oxoacyl-[acyl-carrier-protein] synthase II: VK67_01125.
Step 10: 3-Oxooctanoyl-[acp] <=> (3R)-3-Hydroxyoctanoyl-[acyl-carrier protein]. (3R)-3-Hydroxyoctanoyl-[acyl-carrier protein] + NADP+ <=> 3-Oxooctanoyl-[acp] + NADPH + H+ (R04536, EC 1.1.1.100). Catalysed by 3-oxoacyl-[acyl-carrier protein] reductase: fabG.
Step 11: (3R)-3-Hydroxyoctanoyl-[acyl-carrier protein] <=> trans-Oct-2-enoyl-[acp]. (3R)-3-Hydroxyoctanoyl-[acyl-carrier protein] <=> trans-Oct-2-enoyl-[acp] + H2O (R04537, EC 4.2.1.59). Catalysed by 3-hydroxyacyl-[acyl-carrier protein] dehydratase / trans-2-decenoyl-[acyl-carrier protein] isomerase: VK67_01045; 3-hydroxyacyl-[acyl-carrier-protein] dehydratase: VK67_08715.
Step 12: trans-Oct-2-enoyl-[acp] <=> Octanoyl-[acp]. Octanoyl-[acp] + NAD+ <=> trans-Oct-2-enoyl-[acp] + NADH + H+ (R04958, EC 1.3.1.9). Catalysed by enoyl-[acyl-carrier protein] reductase I: VK67_06455. Alternatively: Octanoyl-[acp] + NADP+ <=> trans-Oct-2-enoyl-[acp] + NADPH + H+ (R04959, EC 1.3.1.10). Catalysed by enoyl-[acyl-carrier protein] reductase I: VK67_06455.
Step 13: Octanoyl-[acp] + Malonyl-[acyl-carrier protein] <=> 3-Oxodecanoyl-[acp]. Octanoyl-[acp] + Malonyl-[acyl-carrier protein] <=> 3-Oxodecanoyl-[acp] + CO2 + Acyl-carrier protein (R04960, EC 2.3.1.179, 2.3.1.41). Catalysed by 3-oxoacyl-[acyl-carrier-protein] synthase I: VK67_01105, VK67_03465; 3-oxoacyl-[acyl-carrier-protein] synthase II: VK67_01125.
Step 14: 3-Oxodecanoyl-[acp] <=> (3R)-3-Hydroxydecanoyl-[acyl-carrier protein]. (3R)-3-Hydroxydecanoyl-[acyl-carrier protein] + NADP+ <=> 3-Oxodecanoyl-[acp] + NADPH (R04534, EC 1.1.1.100). Catalysed by 3-oxoacyl-[acyl-carrier protein] reductase: fabG.
Step 15: (3R)-3-Hydroxydecanoyl-[acyl-carrier protein] <=> trans-Dec-2-enoyl-[acp]. (3R)-3-Hydroxydecanoyl-[acyl-carrier protein] <=> trans-Dec-2-enoyl-[acp] + H2O (R04535, EC 4.2.1.59). Catalysed by 3-hydroxyacyl-[acyl-carrier protein] dehydratase / trans-2-decenoyl-[acyl-carrier protein] isomerase: VK67_01045; 3-hydroxyacyl-[acyl-carrier-protein] dehydratase: VK67_08715.
Step 16: trans-Dec-2-enoyl-[acp] <=> Decanoyl-[acp]. Decanoyl-[acp] + NAD+ <=> trans-Dec-2-enoyl-[acp] + NADH + H+ (R04961, EC 1.3.1.9). Catalysed by enoyl-[acyl-carrier protein] reductase I: VK67_06455. Alternatively: Decanoyl-[acp] + NADP+ <=> trans-Dec-2-enoyl-[acp] + NADPH + H+ (R04962, EC 1.3.1.10). Catalysed by enoyl-[acyl-carrier protein] reductase I: VK67_06455.
Step 17: Decanoyl-[acp] + Malonyl-[acyl-carrier protein] <=> 3-Oxododecanoyl-[acp]. Decanoyl-[acp] + Malonyl-[acyl-carrier protein] <=> 3-Oxododecanoyl-[acp] + CO2 + Acyl-carrier protein (R04963, EC 2.3.1.179, 2.3.1.41). Catalysed by 3-oxoacyl-[acyl-carrier-protein] synthase I: VK67_01105, VK67_03465; 3-oxoacyl-[acyl-carrier-protein] synthase II: VK67_01125.
Step 18: 3-Oxododecanoyl-[acp] <=> (3R)-3-Hydroxydodecanoyl-[acyl-carrier protein]. (3R)-3-Hydroxydodecanoyl-[acyl-carrier protein] + NADP+ <=> 3-Oxododecanoyl-[acp] + NADPH + H+ (R04964, EC 1.1.1.100). Catalysed by 3-oxoacyl-[acyl-carrier protein] reductase: fabG.
Step 19: (3R)-3-Hydroxydodecanoyl-[acyl-carrier protein] <=> trans-Dodec-2-enoyl-[acp]. (3R)-3-Hydroxydodecanoyl-[acyl-carrier protein] <=> trans-Dodec-2-enoyl-[acp] + H2O (R04965, EC 4.2.1.59). Catalysed by 3-hydroxyacyl-[acyl-carrier protein] dehydratase / trans-2-decenoyl-[acyl-carrier protein] isomerase: VK67_01045; 3-hydroxyacyl-[acyl-carrier-protein] dehydratase: VK67_08715.
Step 20: trans-Dodec-2-enoyl-[acp] <=> Dodecanoyl-[acyl-carrier protein]. Dodecanoyl-[acyl-carrier protein] + NAD+ <=> trans-Dodec-2-enoyl-[acp] + NADH + H+ (R04724, EC 1.3.1.9). Catalysed by enoyl-[acyl-carrier protein] reductase I: VK67_06455. Alternatively: Dodecanoyl-[acyl-carrier protein] + NADP+ <=> trans-Dodec-2-enoyl-[acp] + NADPH + H+ (R04725, EC 1.3.1.10). Catalysed by enoyl-[acyl-carrier protein] reductase I: VK67_06455.
Step 21: Dodecanoyl-[acyl-carrier protein] + Malonyl-[acyl-carrier protein] <=> 3-Oxotetradecanoyl-[acp]. Dodecanoyl-[acyl-carrier protein] + Malonyl-[acyl-carrier protein] <=> 3-Oxotetradecanoyl-[acp] + CO2 + Acyl-carrier protein (R04726, EC 2.3.1.179, 2.3.1.41). Catalysed by 3-oxoacyl-[acyl-carrier-protein] synthase I: VK67_01105, VK67_03465; 3-oxoacyl-[acyl-carrier-protein] synthase II: VK67_01125.
Step 22: 3-Oxotetradecanoyl-[acp] <=> (3R)-3-Hydroxytetradecanoyl-[acyl-carrier protein]. (3R)-3-Hydroxytetradecanoyl-[acyl-carrier protein] + NADP+ <=> 3-Oxotetradecanoyl-[acp] + NADPH + H+ (R04566, EC 1.1.1.100). Catalysed by 3-oxoacyl-[acyl-carrier protein] reductase: fabG.
Step 23: (3R)-3-Hydroxytetradecanoyl-[acyl-carrier protein] <=> trans-Tetradec-2-enoyl-[acp]. (3R)-3-Hydroxytetradecanoyl-[acyl-carrier protein] <=> trans-Tetradec-2-enoyl-[acp] + H2O (R04568, EC 4.2.1.59). Catalysed by 3-hydroxyacyl-[acyl-carrier protein] dehydratase / trans-2-decenoyl-[acyl-carrier protein] isomerase: VK67_01045; 3-hydroxyacyl-[acyl-carrier-protein] dehydratase: VK67_08715.
Step 24: trans-Tetradec-2-enoyl-[acp] <=> Tetradecanoyl-[acp]. Tetradecanoyl-[acp] + NAD+ <=> trans-Tetradec-2-enoyl-[acp] + NADH + H+ (R04966, EC 1.3.1.9). Catalysed by enoyl-[acyl-carrier protein] reductase I: VK67_06455. Alternatively: Tetradecanoyl-[acp] + NADP+ <=> trans-Tetradec-2-enoyl-[acp] + NADPH + H+ (R04967, EC 1.3.1.10). Catalysed by enoyl-[acyl-carrier protein] reductase I: VK67_06455.
Step 25: Tetradecanoyl-[acp] + Malonyl-[acyl-carrier protein] <=> 3-Oxohexadecanoyl-[acp]. Tetradecanoyl-[acp] + Malonyl-[acyl-carrier protein] <=> 3-Oxohexadecanoyl-[acp] + CO2 + Acyl-carrier protein (R04968, EC 2.3.1.179, 2.3.1.41). Catalysed by 3-oxoacyl-[acyl-carrier-protein] synthase I: VK67_01105, VK67_03465; 3-oxoacyl-[acyl-carrier-protein] synthase II: VK67_01125.
Step 26: 3-Oxohexadecanoyl-[acp] <=> (3R)-3-Hydroxypalmitoyl-[acyl-carrier protein]. (3R)-3-Hydroxypalmitoyl-[acyl-carrier protein] + NADP+ <=> 3-Oxohexadecanoyl-[acp] + NADPH + H+ (R04543, EC 1.1.1.100). Catalysed by 3-oxoacyl-[acyl-carrier protein] reductase: fabG.
Step 27: (3R)-3-Hydroxypalmitoyl-[acyl-carrier protein] <=> trans-Hexadec-2-enoyl-[acp]. (3R)-3-Hydroxypalmitoyl-[acyl-carrier protein] <=> trans-Hexadec-2-enoyl-[acp] + H2O (R04544, EC 4.2.1.59). Catalysed by 3-hydroxyacyl-[acyl-carrier protein] dehydratase / trans-2-decenoyl-[acyl-carrier protein] isomerase: VK67_01045; 3-hydroxyacyl-[acyl-carrier-protein] dehydratase: VK67_08715.
Step 28: trans-Hexadec-2-enoyl-[acp] <=> Hexadecanoyl-[acp]. Hexadecanoyl-[acp] + NAD+ <=> trans-Hexadec-2-enoyl-[acp] + NADH + H+ (R04969, EC 1.3.1.9). Catalysed by enoyl-[acyl-carrier protein] reductase I: VK67_06455. Alternatively: Hexadecanoyl-[acp] + NADP+ <=> trans-Hexadec-2-enoyl-[acp] + NADPH + H+ (R04970, EC 1.3.1.10). Catalysed by enoyl-[acyl-carrier protein] reductase I: VK67_06455.

Tetrahydrofolate biosynthesis, GTP => THF (module M00126, complete in this genome)
Step 1: GTP <=> Formamidopyrimidine nucleoside triphosphate. GTP + H2O <=> Formamidopyrimidine nucleoside triphosphate (R00428, EC 3.5.4.16). Catalysed by GTP cyclohydrolase IA: folE (VK67_04310).
Step 2: Formamidopyrimidine nucleoside triphosphate <=> 2,5-Diaminopyrimidine nucleoside triphosphate. Formamidopyrimidine nucleoside triphosphate + H2O <=> 2,5-Diaminopyrimidine nucleoside triphosphate + Formate (R05046, EC 3.5.4.16). Catalysed by GTP cyclohydrolase IA: folE.
Step 3: 2,5-Diaminopyrimidine nucleoside triphosphate <=> 2,5-Diamino-6-(5'-triphosphoryl-3',4'-trihydroxy-2'-oxopentyl)-amino-4-oxopyrimidine (R05048, EC 3.5.4.16). Catalysed by GTP cyclohydrolase IA: folE.
Step 4: 2,5-Diamino-6-(5'-triphosphoryl-3',4'-trihydroxy-2'-oxopentyl)-amino-4-oxopyrimidine <=> 7,8-Dihydroneopterin 3'-triphosphate. 7,8-Dihydroneopterin 3'-triphosphate + H2O <=> 2,5-Diamino-6-(5'-triphosphoryl-3',4'-trihydroxy-2'-oxopentyl)-amino-4-oxopyrimidine (R04639, EC 3.5.4.16). Catalysed by GTP cyclohydrolase IA: folE.
Step 5: 7,8-Dihydroneopterin 3'-triphosphate <=> Dihydroneopterin phosphate. 7,8-Dihydroneopterin 3'-triphosphate + H2O <=> Dihydroneopterin phosphate + Diphosphate (R04638, EC 3.6.1.67). Catalysed by dihydroneopterin triphosphate diphosphatase: VK67_10970.
Step 6: Dihydroneopterin phosphate <=> 7,8-Dihydroneopterin. Reaction R04621. No gene is listed for this step.
Step 7: 7,8-Dihydroneopterin <=> 6-(Hydroxymethyl)-7,8-dihydropterin. 7,8-Dihydroneopterin <=> Glycolaldehyde + 6-(Hydroxymethyl)-7,8-dihydropterin (R03504, EC 4.1.2.25). Catalysed by 7,8-dihydroneopterin aldolase/epimerase/oxygenase: VK67_04355.
Step 8: 6-(Hydroxymethyl)-7,8-dihydropterin <=> 6-Hydroxymethyl-7,8-dihydropterin diphosphate. ATP + 6-(Hydroxymethyl)-7,8-dihydropterin <=> AMP + 6-Hydroxymethyl-7,8-dihydropterin diphosphate (R03503, EC 2.7.6.3). Catalysed by 2-amino-4-hydroxy-6-hydroxymethyldihydropteridine diphosphokinase: VK67_03570.
Step 9: From the product of step 7: 6-(Hydroxymethyl)-7,8-dihydropterin <=> Dihydropteroate. 6-(Hydroxymethyl)-7,8-dihydropterin + 4-Aminobenzoate <=> Dihydropteroate + H2O (R03066, EC 2.5.1.15). Catalysed by dihydropteroate synthase: folP (VK67_01710).
Step 10: From the product of step 8: 6-Hydroxymethyl-7,8-dihydropterin diphosphate <=> Dihydropteroate. 6-Hydroxymethyl-7,8-dihydropterin diphosphate + 4-Aminobenzoate <=> Diphosphate + Dihydropteroate (R03067, EC 2.5.1.15). Catalysed by dihydropteroate synthase: folP.
Step 11: Dihydropteroate <=> Dihydrofolate. ATP + Dihydropteroate + L-Glutamate <=> ADP + Orthophosphate + Dihydrofolate (R02237, EC 6.3.2.12, 6.3.2.17). Catalysed by dihydrofolate synthase / folylpolyglutamate synthase: VK67_06930.
Step 12: Dihydrofolate <=> Tetrahydrofolate. Tetrahydrofolate + NAD+ <=> Dihydrofolate + NADH + H+ (R00936, EC 1.5.1.3). Catalysed by dihydrofolate reductase: VK67_08845. Alternatively: Tetrahydrofolate + NADP+ <=> Dihydrofolate + NADPH + H+ (R00939, EC 1.5.1.3). Catalysed by dihydrofolate reductase: VK67_08845.

De novo purine biosynthesis, PRPP + glutamine => IMP (module M00048, complete in this genome)
Step 1: 5-Phospho-alpha-D-ribose 1-diphosphate + L-Glutamine <=> 5-Phosphoribosylamine. 5-Phosphoribosylamine + Diphosphate + L-Glutamate <=> L-Glutamine + 5-Phospho-alpha-D-ribose 1-diphosphate + H2O (R01072, EC 2.4.2.14). Catalysed by amidophosphoribosyltransferase: VK67_08360.
Step 2: 5-Phosphoribosylamine <=> 5'-Phosphoribosylglycinamide. ATP + 5-Phosphoribosylamine + Glycine <=> ADP + Orthophosphate + 5'-Phosphoribosylglycinamide (R04144, EC 6.3.4.13). Catalysed by phosphoribosylamine---glycine ligase: VK67_10410.
Step 3: 5'-Phosphoribosylglycinamide <=> 5'-Phosphoribosyl-N-formylglycinamide. 10-Formyltetrahydrofolate + 5'-Phosphoribosylglycinamide <=> Tetrahydrofolate + 5'-Phosphoribosyl-N-formylglycinamide (R04325, EC 2.1.2.2). Catalysed by phosphoribosylglycinamide formyltransferase 1: purN (VK67_03235). Alternatively: Formate + ATP + 5'-Phosphoribosylglycinamide <=> ADP + Orthophosphate + 5'-Phosphoribosyl-N-formylglycinamide (R06974, EC 6.3.1.21). Catalysed by phosphoribosylglycinamide formyltransferase 2: purT (VK67_09905).
Step 4: 5'-Phosphoribosyl-N-formylglycinamide <=> 2-(Formamido)-N1-(5'-phosphoribosyl)acetamidine. ATP + 5'-Phosphoribosyl-N-formylglycinamide + L-Glutamine + H2O <=> ADP + Orthophosphate + 2-(Formamido)-N1-(5'-phosphoribosyl)acetamidine + L-Glutamate (R04463, EC 6.3.5.3). Catalysed by phosphoribosylformylglycinamidine synthase: VK67_13635.
Step 5: 2-(Formamido)-N1-(5'-phosphoribosyl)acetamidine <=> Aminoimidazole ribotide. ATP + 2-(Formamido)-N1-(5'-phosphoribosyl)acetamidine <=> ADP + Orthophosphate + Aminoimidazole ribotide (R04208, EC 6.3.3.1). Catalysed by phosphoribosylformylglycinamidine cyclo-ligase: VK67_03310.
Step 6: Aminoimidazole ribotide <=> 5-Carboxyamino-1-(5-phospho-D-ribosyl)imidazole. ATP + Aminoimidazole ribotide + HCO3- <=> ADP + Orthophosphate + 5-Carboxyamino-1-(5-phospho-D-ribosyl)imidazole (R07404, EC 6.3.4.18). Catalysed by 5-(carboxyamino)imidazole ribonucleotide synthase: VK67_07325.
Step 7: 5-Carboxyamino-1-(5-phospho-D-ribosyl)imidazole <=> 1-(5-Phospho-D-ribosyl)-5-amino-4-imidazolecarboxylate (R07405, EC 5.4.99.18). Catalysed by 5-(carboxyamino)imidazole ribonucleotide mutase: purE (VK67_07315).
Step 8: 1-(5-Phospho-D-ribosyl)-5-amino-4-imidazolecarboxylate <=> 1-(5'-Phosphoribosyl)-5-amino-4-(N-succinocarboxamide)-imidazole. ATP + 1-(5-Phospho-D-ribosyl)-5-amino-4-imidazolecarboxylate + L-Aspartate <=> ADP + Orthophosphate + 1-(5'-Phosphoribosyl)-5-amino-4-(N-succinocarboxamide)-imidazole (R04591, EC 6.3.2.6). Catalysed by phosphoribosylaminoimidazole-succinocarboxamide synthase: VK67_11970.
Step 9: 1-(5'-Phosphoribosyl)-5-amino-4-(N-succinocarboxamide)-imidazole <=> 1-(5'-Phosphoribosyl)-5-amino-4-imidazolecarboxamide. 1-(5'-Phosphoribosyl)-5-amino-4-(N-succinocarboxamide)-imidazole <=> Fumarate + 1-(5'-Phosphoribosyl)-5-amino-4-imidazolecarboxamide (R04559, EC 4.3.2.2). Catalysed by adenylosuccinate lyase: VK67_05140.
Step 10: 1-(5'-Phosphoribosyl)-5-amino-4-imidazolecarboxamide <=> 1-(5'-Phosphoribosyl)-5-formamido-4-imidazolecarboxamide. 10-Formyltetrahydrofolate + 1-(5'-Phosphoribosyl)-5-amino-4-imidazolecarboxamide <=> Tetrahydrofolate + 1-(5'-Phosphoribosyl)-5-formamido-4-imidazolecarboxamide (R04560, EC 2.1.2.3). Catalysed by phosphoribosylaminoimidazolecarboxamide formyltransferase / IMP cyclohydrolase: purH (VK67_09790).
Step 11: 1-(5'-Phosphoribosyl)-5-formamido-4-imidazolecarboxamide <=> IMP. IMP + H2O <=> 1-(5'-Phosphoribosyl)-5-formamido-4-imidazolecarboxamide (R01127, EC 3.5.4.10). Catalysed by phosphoribosylaminoimidazolecarboxamide formyltransferase / IMP cyclohydrolase: purH.

Pentose phosphate pathway (Pentose phosphate cycle) (module M00004, complete in this genome)
Step 1: beta-D-Glucose 6-phosphate <=> D-Glucono-1,5-lactone 6-phosphate. beta-D-Glucose 6-phosphate + NADP+ <=> D-Glucono-1,5-lactone 6-phosphate + NADPH + H+ (R02736, EC 1.1.1.363, 1.1.1.49). Catalysed by glucose-6-phosphate 1-dehydrogenase: VK67_02385. Alternatively: beta-D-Glucose 6-phosphate + NAD+ <=> D-Glucono-1,5-lactone 6-phosphate + NADH + H+ (R10907, EC 1.1.1.363). Catalysed by glucose-6-phosphate 1-dehydrogenase: VK67_02385.
Step 2: D-Glucono-1,5-lactone 6-phosphate <=> 6-Phospho-D-gluconate. D-Glucono-1,5-lactone 6-phosphate + H2O <=> 6-Phospho-D-gluconate (R02035, EC 3.1.1.31). Catalysed by 6-phosphogluconolactonase: VK67_02390.
Step 3: 6-Phospho-D-gluconate <=> D-Ribulose 5-phosphate. 6-Phospho-D-gluconate + NADP+ <=> D-Ribulose 5-phosphate + CO2 + NADPH + H+ (R01528, EC 1.1.1.44). Catalysed by 6-phosphogluconate dehydrogenase: VK67_02405. Alternatively: 6-Phospho-D-gluconate + NAD+ <=> D-Ribulose 5-phosphate + CO2 + NADH + H+ (R10221, EC 1.1.1.343). Catalysed by 6-phosphogluconate dehydrogenase: VK67_02405.
Step 4: D-Ribulose 5-phosphate <=> D-Xylulose 5-phosphate (R01529, EC 5.1.3.1). Catalysed by ribulose-phosphate 3-epimerase: VK67_02030.
Step 5: From the product of step 3: D-Ribulose 5-phosphate <=> D-Ribose 5-phosphate. D-Ribose 5-phosphate <=> D-Ribulose 5-phosphate (R01056, EC 5.3.1.6). Catalysed by ribose 5-phosphate isomerase A: VK67_11645.
Step 6: D-Ribose 5-phosphate + D-Xylulose 5-phosphate <=> Sedoheptulose 7-phosphate + D-Glyceraldehyde 3-phosphate. Sedoheptulose 7-phosphate + D-Glyceraldehyde 3-phosphate <=> D-Ribose 5-phosphate + D-Xylulose 5-phosphate (R01641, EC 2.2.1.1). Catalysed by transketolase: VK67_09660.
Step 7: Sedoheptulose 7-phosphate + D-Glyceraldehyde 3-phosphate <=> D-Erythrose 4-phosphate + D-Fructose 6-phosphate (R08575, EC 2.2.1.2). Catalysed by transaldolase: VK67_01465.
Step 8: D-Erythrose 4-phosphate + D-Xylulose 5-phosphate <=> D-Fructose 6-phosphate + D-Glyceraldehyde 3-phosphate. D-Fructose 6-phosphate + D-Glyceraldehyde 3-phosphate <=> D-Erythrose 4-phosphate + D-Xylulose 5-phosphate (R01067, EC 2.2.1.1). Catalysed by transketolase: VK67_09660.
Step 9: D-Fructose 6-phosphate <=> alpha-D-Glucose 6-phosphate. alpha-D-Glucose 6-phosphate <=> D-Fructose 6-phosphate (R13199, EC 5.3.1.9). Catalysed by glucose-6-phosphate isomerase: VK67_03935.
Step 10: alpha-D-Glucose 6-phosphate <=> beta-D-Glucose 6-phosphate (R02739, EC 5.1.3.15, 5.3.1.9). Catalysed by glucose-6-phosphate 1-epimerase: VK67_09285, VK67_11870; glucose-6-phosphate isomerase: VK67_03935.

Citrate cycle (TCA cycle, Krebs cycle) (module M00009, complete in this genome)
Step 1: Acetyl-CoA + Oxaloacetate <=> Citrate. Citrate + CoA <=> Acetyl-CoA + H2O + Oxaloacetate (R00351, EC 2.3.3.1). Catalysed by citrate synthase: gltA (VK67_07005).
Step 2: Citrate <=> Isocitrate. Citrate <=> cis-Aconitate + H2O (R01325, EC 4.2.1.3). Catalysed by aconitate hydratase 2 / 2-methylisocitrate dehydratase: VK67_07015. Then: Isocitrate <=> cis-Aconitate + H2O (R01900, EC 4.2.1.3). Catalysed by aconitate hydratase 2 / 2-methylisocitrate dehydratase: VK67_07015. Alternatively: Citrate <=> Isocitrate (R01324, EC 4.2.1.3). Catalysed by aconitate hydratase 2 / 2-methylisocitrate dehydratase: VK67_07015.
Step 3: Isocitrate <=> 2-Oxoglutarate. Isocitrate + NADP+ <=> Oxalosuccinate + NADPH + H+ (R01899, EC 1.1.1.42). Catalysed by isocitrate dehydrogenase: VK67_07010. Then: Oxalosuccinate <=> 2-Oxoglutarate + CO2 (R00268, EC 1.1.1.42). Catalysed by isocitrate dehydrogenase: VK67_07010. Alternatively: Isocitrate + NADP+ <=> 2-Oxoglutarate + CO2 + NADPH + H+ (R00267, EC 1.1.1.42). Catalysed by isocitrate dehydrogenase: VK67_07010.
Step 4: 2-Oxoglutarate + Enzyme N6-(lipoyl)lysine => [Dihydrolipoyllysine-residue succinyltransferase] S-succinyldihydrolipoyllysine. 2-Oxoglutarate + Thiamin diphosphate <=> 3-Carboxy-1-hydroxypropyl-ThPP + CO2 (R00621, EC 1.2.4.2). Catalysed by 2-oxoglutarate dehydrogenase E1 component: VK67_06070. Then: 3-Carboxy-1-hydroxypropyl-ThPP + Enzyme N6-(lipoyl)lysine <=> [Dihydrolipoyllysine-residue succinyltransferase] S-succinyldihydrolipoyllysine + Thiamin diphosphate (R03316, EC 1.2.4.2). Catalysed by 2-oxoglutarate dehydrogenase E1 component: VK67_06070. Alternatively: 2-Oxoglutarate + Enzyme N6-(lipoyl)lysine <=> [Dihydrolipoyllysine-residue succinyltransferase] S-succinyldihydrolipoyllysine + CO2 (R01700, EC 1.2.4.2). Catalysed by 2-oxoglutarate dehydrogenase E1 component: VK67_06070.
Step 5: [Dihydrolipoyllysine-residue succinyltransferase] S-succinyldihydrolipoyllysine => Succinyl-CoA + Enzyme N6-(dihydrolipoyl)lysine. Succinyl-CoA + Enzyme N6-(dihydrolipoyl)lysine <=> CoA + [Dihydrolipoyllysine-residue succinyltransferase] S-succinyldihydrolipoyllysine (R02570, EC 2.3.1.61). Catalysed by 2-oxoglutarate dehydrogenase E2 component (dihydrolipoamide succinyltransferase): VK67_06065.
Step 6: Enzyme N6-(dihydrolipoyl)lysine <=> Enzyme N6-(lipoyl)lysine. Enzyme N6-(dihydrolipoyl)lysine + NAD+ <=> Enzyme N6-(lipoyl)lysine + NADH + H+ (R07618, EC 1.8.1.4). Catalysed by dihydrolipoyl dehydrogenase: VK67_07835.
Step 7: Succinyl-CoA <=> Succinate. ATP + Succinate + CoA <=> ADP + Orthophosphate + Succinyl-CoA (R00405, EC 6.2.1.5). Catalysed by succinyl-CoA synthetase alpha subunit: VK67_06055; succinyl-CoA synthetase beta subunit: sucC (VK67_06060).
Step 8: Succinate <=> Fumarate. Quinone + Succinate <=> Hydroquinone + Fumarate (R02164, EC 1.3.5.1). Catalysed by succinate dehydrogenase flavoprotein subunit: VK67_00740; succinate dehydrogenase iron-sulfur subunit: VK67_00745; succinate dehydrogenase subunit C: VK67_00750; succinate dehydrogenase subunit D: VK67_00755.
Step 9: Fumarate <=> (S)-Malate. (S)-Malate <=> Fumarate + H2O (R01082, EC 4.2.1.2). Catalysed by fumarate hydratase, class II: fumC (VK67_00820).
Step 10: (S)-Malate <=> Oxaloacetate. (S)-Malate + NAD+ <=> Oxaloacetate + NADH + H+ (R00342, EC 1.1.1.37). Catalysed by malate dehydrogenase: VK67_03015.

Valine/isoleucine biosynthesis, pyruvate => valine / 2-oxobutanoate => isoleucine (module M00019, complete in this genome)
Step 1: Pyruvate <=> (S)-2-Acetolactate. (S)-2-Acetolactate + CO2 <=> 2 Pyruvate (R00226, EC 2.2.1.6). Catalysed by acetolactate synthase I/II/III large subunit: VK67_07145, VK67_11070; acetolactate synthase I/III small subunit: ilvH (VK67_07150); acetolactate synthase II small subunit: VK67_11075.
Step 2: (S)-2-Acetolactate <=> 3-Hydroxy-3-methyl-2-oxobutanoic acid (R05071, EC 1.1.1.86). Catalysed by ketol-acid reductoisomerase: VK67_11975.
Step 3: 3-Hydroxy-3-methyl-2-oxobutanoic acid => (R)-2,3-Dihydroxy-3-methylbutanoate. (R)-2,3-Dihydroxy-3-methylbutanoate + NADP+ <=> 3-Hydroxy-3-methyl-2-oxobutanoic acid + NADPH + H+ (R04440, EC 1.1.1.86). Catalysed by ketol-acid reductoisomerase: VK67_11975.
Alternative to steps 2-3: (S)-2-Acetolactate => (R)-2,3-Dihydroxy-3-methylbutanoate. (R)-2,3-Dihydroxy-3-methylbutanoate + NADP+ <=> (S)-2-Acetolactate + NADPH + H+ (R04439, EC 1.1.1.86). Catalysed by ketol-acid reductoisomerase: VK67_11975.
Step 4: (R)-2,3-Dihydroxy-3-methylbutanoate <=> 3-Methyl-2-oxobutanoic acid. (R)-2,3-Dihydroxy-3-methylbutanoate <=> 3-Methyl-2-oxobutanoic acid + H2O (R04441, EC 4.2.1.9). Catalysed by dihydroxy-acid dehydratase: VK67_09895.
Step 5: 3-Methyl-2-oxobutanoic acid <=> L-Valine. L-Valine + 2-Oxoglutarate <=> 3-Methyl-2-oxobutanoic acid + L-Glutamate (R01214, EC 2.6.1.42). Catalysed by branched-chain amino acid aminotransferase: VK67_03670.
Step 6: New starting compound: 2-Oxobutanoate <=> (S)-2-Aceto-2-hydroxybutanoate. Pyruvate + 2-Oxobutanoate <=> (S)-2-Aceto-2-hydroxybutanoate + CO2 (R08648, EC 2.2.1.6). Catalysed by acetolactate synthase I/II/III large subunit: VK67_07145, VK67_11070; acetolactate synthase I/III small subunit: ilvH; acetolactate synthase II small subunit: VK67_11075.
Step 7: (S)-2-Aceto-2-hydroxybutanoate <=> (R)-3-Hydroxy-3-methyl-2-oxopentanoate (R05069, EC 1.1.1.86). Catalysed by ketol-acid reductoisomerase: VK67_11975.
Step 8: (R)-3-Hydroxy-3-methyl-2-oxopentanoate => (R)-2,3-Dihydroxy-3-methylpentanoate. (R)-2,3-Dihydroxy-3-methylpentanoate + NADP+ <=> (R)-3-Hydroxy-3-methyl-2-oxopentanoate + NADPH + H+ (R05068, EC 1.1.1.86). Catalysed by ketol-acid reductoisomerase: VK67_11975.
Step 9: (R)-2,3-Dihydroxy-3-methylpentanoate <=> (S)-3-Methyl-2-oxopentanoic acid. (R)-2,3-Dihydroxy-3-methylpentanoate <=> (S)-3-Methyl-2-oxopentanoic acid + H2O (R05070, EC 4.2.1.9). Catalysed by dihydroxy-acid dehydratase: VK67_09895.
Step 10: (S)-3-Methyl-2-oxopentanoic acid <=> L-Isoleucine. L-Isoleucine + 2-Oxoglutarate <=> (S)-3-Methyl-2-oxopentanoic acid + L-Glutamate (R02199, EC 2.6.1.42). Catalysed by branched-chain amino acid aminotransferase: VK67_03670.

Histidine biosynthesis, PRPP => histidine (module M00026, complete in this genome)
Step 1: 5-Phospho-alpha-D-ribose 1-diphosphate <=> 1-(5-Phospho-D-ribosyl)-ATP. 1-(5-Phospho-D-ribosyl)-ATP + Diphosphate <=> ATP + 5-Phospho-alpha-D-ribose 1-diphosphate (R01071, EC 2.4.2.17). Catalysed by ATP phosphoribosyltransferase: hisG (VK67_11965).
Step 2: 1-(5-Phospho-D-ribosyl)-ATP <=> Phosphoribosyl-AMP. 1-(5-Phospho-D-ribosyl)-ATP + H2O <=> Phosphoribosyl-AMP + Diphosphate (R04035, EC 3.6.1.31). Catalysed by phosphoribosyl-AMP cyclohydrolase / phosphoribosyl-ATP pyrophosphohydrolase: VK67_02355.
Step 3: Phosphoribosyl-AMP <=> 5-(5-Phospho-D-ribosylaminoformimino)-1-(5-phosphoribosyl)-imidazole-4-carboxamide. Phosphoribosyl-AMP + H2O <=> 5-(5-Phospho-D-ribosylaminoformimino)-1-(5-phosphoribosyl)-imidazole-4-carboxamide (R04037, EC 3.5.4.19). Catalysed by phosphoribosyl-AMP cyclohydrolase / phosphoribosyl-ATP pyrophosphohydrolase: VK67_02355.
Step 4: 5-(5-Phospho-D-ribosylaminoformimino)-1-(5-phosphoribosyl)-imidazole-4-carboxamide <=> N-(5'-Phospho-D-1'-ribulosylformimino)-5-amino-1-(5''-phospho-D-ribosyl)-4-imidazolecarboxamide (R04640, EC 5.3.1.16). Catalysed by phosphoribosylformimino-5-aminoimidazole carboxamide ribotide isomerase: VK67_02340.
Step 5: N-(5'-Phospho-D-1'-ribulosylformimino)-5-amino-1-(5''-phospho-D-ribosyl)-4-imidazolecarboxamide <=> D-erythro-1-(Imidazol-4-yl)glycerol 3-phosphate. N-(5'-Phospho-D-1'-ribulosylformimino)-5-amino-1-(5''-phospho-D-ribosyl)-4-imidazolecarboxamide + L-Glutamine <=> D-erythro-1-(Imidazol-4-yl)glycerol 3-phosphate + 1-(5'-Phosphoribosyl)-5-amino-4-imidazolecarboxamide + L-Glutamate (R04558, EC 4.3.2.10). Catalysed by imidazole glycerol-phosphate synthase subunit HisF: VK67_02345; imidazole glycerol-phosphate synthase subunit HisH: VK67_02330.
Step 6: D-erythro-1-(Imidazol-4-yl)glycerol 3-phosphate <=> 3-(Imidazol-4-yl)-2-oxopropyl phosphate. D-erythro-1-(Imidazol-4-yl)glycerol 3-phosphate <=> 3-(Imidazol-4-yl)-2-oxopropyl phosphate + H2O (R03457, EC 4.2.1.19). Catalysed by imidazoleglycerol-phosphate dehydratase / histidinol-phosphatase: VK67_02315.
Step 7: 3-(Imidazol-4-yl)-2-oxopropyl phosphate <=> L-Histidinol phosphate. L-Histidinol phosphate + 2-Oxoglutarate <=> 3-(Imidazol-4-yl)-2-oxopropyl phosphate + L-Glutamate (R03243, EC 2.6.1.9). Catalysed by histidinol-phosphate aminotransferase: VK67_02310, VK67_07785.
Step 8: L-Histidinol phosphate <=> L-Histidinol. L-Histidinol phosphate + H2O <=> L-Histidinol + Orthophosphate (R03013, EC 3.1.3.15). Catalysed by imidazoleglycerol-phosphate dehydratase / histidinol-phosphatase: VK67_02315.
Step 9: L-Histidinol <=> L-Histidinal. L-Histidinol + NAD+ <=> L-Histidinal + NADH + H+ (R03012, EC 1.1.1.23). Catalysed by histidinol dehydrogenase: hisD (VK67_11960).
Step 10: L-Histidinal <=> L-Histidine. L-Histidinal + H2O + NAD+ <=> L-Histidine + NADH + H+ (R01163, EC 1.1.1.23). Catalysed by histidinol dehydrogenase: hisD.

KDO2-lipid A biosynthesis, Raetz pathway, LpxL-LpxM type (module M00060, complete in this genome)
Step 1: UDP-N-acetyl-alpha-D-glucosamine <=> UDP-3-O-(3-hydroxytetradecanoyl)-N-acetylglucosamine. (3R)-3-Hydroxytetradecanoyl-[acyl-carrier protein] + UDP-N-acetyl-alpha-D-glucosamine <=> Acyl-carrier protein + UDP-3-O-(3-hydroxytetradecanoyl)-N-acetylglucosamine (R04567, EC 2.3.1.129). Catalysed by UDP-N-acetylglucosamine acyltransferase: VK67_08720.
Step 2: UDP-3-O-(3-hydroxytetradecanoyl)-N-acetylglucosamine <=> UDP-3-O-(3-hydroxytetradecanoyl)-D-glucosamine. UDP-3-O-(3-hydroxytetradecanoyl)-N-acetylglucosamine + H2O <=> UDP-3-O-(3-hydroxytetradecanoyl)-D-glucosamine + Acetate (R04587, EC 3.5.1.108). Catalysed by UDP-3-O-[3-hydroxymyristoyl] N-acetylglucosamine deacetylase: lpxC (VK67_02515).
Step 3: UDP-3-O-(3-hydroxytetradecanoyl)-D-glucosamine <=> UDP-2,3-bis(3-hydroxytetradecanoyl)glucosamine. UDP-3-O-(3-hydroxytetradecanoyl)-D-glucosamine + (3R)-3-Hydroxytetradecanoyl-[acyl-carrier protein] <=> UDP-2,3-bis(3-hydroxytetradecanoyl)glucosamine + Acyl-carrier protein (R04550, EC 2.3.1.191). Catalysed by UDP-3-O-[3-hydroxymyristoyl] glucosamine N-acyltransferase: lpxD (VK67_08710).
Step 4: UDP-2,3-bis(3-hydroxytetradecanoyl)glucosamine <=> Lipid X. UDP-2,3-bis(3-hydroxytetradecanoyl)glucosamine + H2O <=> UMP + Lipid X (R04549, EC 3.6.1.54). Catalysed by UDP-2,3-diacylglucosamine hydrolase: VK67_01510.
Step 5: UDP-2,3-bis(3-hydroxytetradecanoyl)glucosamine + Lipid X <=> Lipid A disaccharide. UDP-2,3-bis(3-hydroxytetradecanoyl)glucosamine + Lipid X <=> UDP + Lipid A disaccharide (R04606, EC 2.4.1.182). Catalysed by lipid-A-disaccharide synthase: lpxB (VK67_01350).
